ArabidopsisCoreModel (antoniofranky/COCOA.jl): nucleotide metabolism
Organism: an organism or community that the file does not name
20 reactions and 18 genes.

1. adenylate kinase (AMPK_c), EC 2.7.4.3
   ATP + Adenosine 5-phosphate => 2 ADP  (cytosol)
   Genes: ADK or ADK2 or ADK1

2. adenylate kinase (AMPK_h), EC 2.7.4.3
   ATP + Adenosine 5-phosphate => 2 ADP  (chloroplast)
   Genes: At5g35170 or ADK or At5g47840

3. guanylate kinase (GMPK_c), EC 2.7.4.8
   ATP + H+ + Guanosine 5-phosphate => ADP + Guanosine diphosphate  (cytosol)
   Genes: GK-1 or GK-2

4. Ribonucleoside-diphosphate reductase (GDPR_c), EC 1.17.4.1
   Reduced thioredoxin + Guanosine diphosphate => H2O + Oxidized thioredoxin + 2-Deoxyguanosine 5-diphosphate  (cytosol)
   Genes: RNR1 and (RNR2A or TSO2)

5. Nucleoside-diphosphate kinase (dGDPK_c), EC 2.7.4.6
   ATP + 2-Deoxyguanosine 5-diphosphate => ADP + 2-Deoxyguanosine 5-triphosphate  (cytosol)
   Genes: NDK1 or NDPK2
   Evidence: PMID 18823588

6. Nucleoside-diphosphate kinase (GDPK_c), EC 2.7.4.6
   ATP + Guanosine diphosphate => ADP + H+ + Guanosine triphosphate  (cytosol)
   Genes: NDK1 or NDPK2
   Evidence: PMID 18823588

7. UMP/CMP kinase (NMPK_c), EC 2.7.4.14
   ATP + H+ + Uridine 5-phosphate => ADP + Uridine diphosphate  (cytosol)
   Genes: UMK3

8. Ribonucleoside-diphosphate reductase (UDPR_c), EC 1.17.4.1
   Uridine diphosphate + Reduced thioredoxin => H2O + Oxidized thioredoxin + 2-Deoxyuridine 5-diphosphate  (cytosol)
   Genes: RNR1 and (RNR2A or TSO2)

9. Nucleoside-diphosphate kinase (dUDPK_c), EC 2.7.4.6
   ATP + 2-Deoxyuridine 5-diphosphate => ADP + 2-Deoxyuridine 5-triphosphate  (cytosol)
   Genes: NDK1 or NDPK2
   Evidence: PMID 18823588

10. Deoxyuridine-triphosphatase (dUTPP_c), EC 3.6.1.23
   H2O + 2-Deoxyuridine 5-triphosphate => 2 H+ + Diphosphate + 2-Deoxyuridine 5-monophosphate  (cytosol)
   Genes: DUT

11. Thymidylate synthase (dTMPS_c), EC 2.1.1.45
   5,10-Methylenetetrahydrofolate + 2-Deoxyuridine 5-monophosphate => Dihydrofolate + 2-Deoxythymidine 5-monophosphate  (cytosol)
   Genes: THY-1 or At2g21550

12. Thymidine monophosphate kinase (dTMPK_c), EC 2.7.4.9
   ATP + H+ + 2-Deoxythymidine 5-monophosphate => ADP + 2-Deoxythymidine 5-diphosphate  (cytosol)
   Genes: ZEU1

13. Nucleoside-diphosphate kinase (dTDPK_c), EC 2.7.4.6
   ATP + 2-Deoxythymidine 5-diphosphate => ADP + 2-Deoxythymidine 5-triphosphate  (cytosol)
   Genes: NDK1 or NDPK2
   Evidence: PMID 18823588

14. Nucleoside-diphosphate kinase (UDPK_c), EC 2.7.4.6
   ATP + Uridine diphosphate => ADP + H+ + Uridine triphosphate  (cytosol)
   Genes: NDK1 or NDPK2
   Evidence: PMID 18823588

15. Nucleoside-triphosphatase (CTPP_c), EC 3.6.1.15
   H2O + Cytidine triphosphate => Orthophosphate + Cytidine diphosphate  (cytosol)
   Genes: APY1

16. Ribonucleoside-diphosphate reductase (CDPR_c), EC 1.17.4.1
   Reduced thioredoxin + Cytidine diphosphate => H2O + Oxidized thioredoxin + 2-Deoxycytidine 5-diphosphate  (cytosol)
   Genes: RNR1 and (RNR2A or TSO2)

17. Nucleoside-diphosphate kinase (dCDPK_c), EC 2.7.4.6
   ATP + 2-Deoxycytidine 5-diphosphate => ADP + 2-Deoxycytidine 5-triphosphate  (cytosol)
   Genes: NDK1 or NDPK2
   Evidence: PMID 18823588

18. Ribonucleoside-diphosphate reductase (ADPR_c), EC 1.17.4.1
   ADP + H+ + Reduced thioredoxin => H2O + Oxidized thioredoxin + 2-Deoxyadenosine 5-diphosphate  (cytosol)
   Genes: RNR1 and (RNR2A or TSO2)

19. Nucleoside-diphosphate kinase (dADPK_c), EC 2.7.4.6
   ATP + 2-Deoxyadenosine 5-diphosphate => ADP + 2-Deoxyadenosine 5-triphosphate  (cytosol)
   Genes: NDK1 or NDPK2
   Evidence: PMID 18823588

20. Nucleoside-diphosphate kinase (GDPK_h), EC 2.7.4.6
   ATP + Guanosine diphosphate => H+ + ADP + Guanosine triphosphate  (chloroplast)
   Genes: NDK1 or NDPK2
   Evidence: PMID 18823588